Gut microbiome atlas model msp_0136: genome-scale metabolic model of Prevotella sp. P4-51 & PA-67 & P5-64 & P5-108 & CAG:474 (metagenomic species pangenome msp_0136)
An automatically built model of a metagenomic species pangenome from the Human Gut Microbiome Atlas. It has no gene rules.

The model has 1810 reactions, 1695 metabolites and 0 genes. Metabolites by compartment: cytosol 1547, boundary 147, extracellularC 1.
The model file names no subsystems; reactions are grouped by the subsystem or pathway that their identifiers have in BiGG, VMH, KEGG or MetaCyc, so a group may be only a fragment of its pathway.

Subsystems (reactions, genes):
- Reactions with no subsystem: 556, 0
- Transport: 158, 0
- Exchange and demand reactions: 139, 0
- Purine metabolism: 77, 0
- Pyrimidine metabolism: 52, 0
- Fatty acid biosynthesis: 47, 0
- Porphyrin and chlorophyll metabolism: 26, 0
- Cysteine and methionine metabolism: 25, 0
- Glycine, serine and threonine metabolism: 25, 0
- Starch and sucrose metabolism: 22, 0
- Glycolysis / Gluconeogenesis: 21, 0
- Pentose and glucuronate interconversions: 20, 0
- Nicotinate and nicotinamide metabolism: 19, 0
- Alanine, aspartate and glutamate metabolism: 19, 0
- Galactose metabolism: 19, 0
- Phenylalanine, tyrosine and tryptophan biosynthesis: 19, 0
- Fructose and mannose metabolism: 19, 0
- Arginine and proline metabolism: 18, 0
- Aminoacyl-tRNA biosynthesis: 18, 0
- One carbon pool by folate: 16, 0
- Pentose phosphate pathway: 16, 0
- Terpenoid backbone biosynthesis: 16, 0
- Amino sugar and nucleotide sugar metabolism: 15, 0
- Glycerophospholipid metabolism: 14, 0
- Lysine biosynthesis: 13, 0
- Valine, leucine and isoleucine biosynthesis: 13, 0
- Fatty acid elongation: 13, 0
- Lipopolysaccharide biosynthesis: 13, 0
- Pyruvate metabolism: 12, 0
- Histidine metabolism: 12, 0
- Pantothenate and CoA biosynthesis: 11, 0
- Riboflavin metabolism: 11, 0
- Fatty Acid Degradation: 11, 0
- Citrate cycle (TCA cycle): 11, 0
- Folate biosynthesis: 11, 0
- Thiamine metabolism: 11, 0
- Ubiquinone and other terpenoid-quinone biosynthesis: 11, 0
- Drug metabolism - other enzymes: 10, 0
- Glyoxylate and dicarboxylate metabolism: 9, 0
- Propanoate metabolism: 9, 0
- Glycerolipid metabolism: 9, 0
- Valine, leucine and isoleucine degradation: 9, 0
- Glutathione metabolism: 8, 0
- Streptomycin biosynthesis: 8, 0
- Butanoate metabolism: 8, 0
- Steroid hormone biosynthesis: 8, 0
- Peptidoglycan biosynthesis: 8, 0
- Methane metabolism: 7, 0
- Inositol phosphate metabolism: 7, 0
- Cyanoamino acid metabolism: 7, 0
- Nitrogen metabolism: 6, 0
- Vitamin B6 metabolism: 6, 0
- beta-Alanine metabolism: 6, 0
- Tryptophan metabolism: 6, 0
- Phenylalanine metabolism: 6, 0
- Sphingolipid metabolism: 6, 0
- alpha-Linolenic acid metabolism: 6, 0
- Taurine and hypotaurine metabolism: 5, 0
- Selenocompound metabolism: 5, 0
- Chlorocyclohexane and chlorobenzene degradation: 5, 0
- Ascorbate and aldarate metabolism: 4, 0
- D-Glutamine and D-glutamate metabolism: 4, 0
- Sulfur metabolism: 4, 0
- Tyrosine metabolism: 4, 0
- Primary bile acid biosynthesis: 4, 0
- Chloroalkane and chloroalkene degradation: 4, 0
- Lipoic acid metabolism: 4, 0
- Carbon fixation in photosynthetic organisms: 3, 0
- Biotin metabolism: 3, 0
- Aminobenzoate degradation: 3, 0
- Arachidonic acid metabolism: 3, 0
- Nitrotoluene degradation: 3, 0
- D-Alanine metabolism: 2, 0
- Synthesis and degradation of ketone bodies: 2, 0
- L-idonate degradation: 2, 0
- C5-Branched dibasic acid metabolism: 2, 0
- Phosphonate and phosphinate metabolism: 2, 0
- Benzoate degradation: 2, 0
- Ether lipid metabolism: 2, 0
- Phenylpropanoid biosynthesis: 2, 0
- Butirosin and neomycin biosynthesis: 2, 0
- Limonene and pinene degradation: 2, 0
- Polyketide sugar unit biosynthesis: 2, 0
- superpathway of fatty acid biosynthesis II (plant): 2, 0
- (aminomethyl)phosphonate degradation: 1, 0
- pyruvate fermentation to acetate and lactate I: 1, 0
- superoxide radicals degradation: 1, 0
- glucose and glucose-1-phosphate degradation: 1, 0
- Carbon fixation pathways in prokaryotes: 1, 0
- superpathway of chorismate metabolism: 1, 0
- S-methyl-5-thio-alpha-D-ribose 1-phosphate degradation II: 1, 0
- sorbitol biosynthesis II: 1, 0
- beta-alanine biosynthesis II: 1, 0
- choline-O-sulfate degradation: 1, 0
- superpathway of (Kdo)2-lipid A biosynthesis: 1, 0
- succinoglycan biosynthesis: 1, 0
- D-arabinose degradation II: 1, 0
- sedoheptulose bisphosphate bypass: 1, 0
- L-lysine biosynthesis I: 1, 0
- methylglyoxal degradation VI: 1, 0
- Lysine degradation: 1, 0
- superpathway of seleno-compound metabolism: 1, 0
- arachidonate metabolites biosynthesis: 1, 0
- D-Arginine and D-ornithine metabolism: 1, 0
- lactose degradation II: 1, 0
- poly(ribitol phosphate) wall teichoic acid biosynthesis I (B. subtilis): 1, 0
- unsaturated, even numbered fatty acid beta-oxidation: 1, 0
- Biosynthesis of ansamycins: 1, 0
- Metabolism of xenobiotics by cytochrome P450: 1, 0
- colanic acid building blocks biosynthesis: 1, 0
- glycine betaine biosynthesis IV (from glycine): 1, 0
- oxalate degradation II: 1, 0
- long-chain fatty acid activation: 1, 0
- N-Glycan biosynthesis: 1, 0
- S-adenosyl-L-methionine cycle I: 1, 0
- Glycosphingolipid biosynthesis - ganglio series: 1, 0
- Penicillin and cephalosporin biosynthesis: 1, 0
- UREA CYCLE: 1, 0
- vancomycin resistance I: 1, 0
- Biosynthesis of unsaturated fatty acids: 1, 0
- Styrene degradation: 1, 0
- Geraniol degradation: 1, 0
- heptadecane biosynthesis: 1, 0
- 9-decynoate biosynthesis: 1, 0
- enterobacterial common antigen biosynthesis: 1, 0
- superpathway of cytosolic glycolysis (plants), pyruvate dehydrogenase and TCA cycle: 1, 0
- palmitate biosynthesis I (animals and fungi): 1, 0
- superpathway of branched chain amino acid biosynthesis: 1, 0
- spermine and spermidine degradation I: 1, 0
- superpathway of phospholipid biosynthesis I (bacteria): 1, 0
- 1,5-anhydrofructose degradation: 1, 0
- sulfide oxidation III (persulfide dioxygenase): 1, 0
- ATP biosynthesis: 1, 0
- L-leucine degradation I: 1, 0

Biomass reaction Biomass_Bacteria: 54.613 H2O + 59.98 ATP + 0.001787 NAD + 4.5e-05 NADH + 0.000335 NADPH + 0.000112 NADP + 0.000168 CoA + 0.01128 NH3 + 0.000223 FAD + 0.000223 Pyridoxal phosphate + 0.000223 S-Adenosyl-L-methionine + 0.000279 Acetyl-CoA + 0.2557 L-Glutamate + 0.000223 Heme + 0.003008 Mn2+ + 0.5953 Glycine + 0.003008 Zn2+ + 0.4991 L-Alanine + 0.2091 GTP + 0.3334 L-Lysine + 0.2342 L-Aspartate + 0.000223 GSH + 0.00376 Sulfate + 0.2874 L-Arginine + 0.1298 CTP + 0.2557 L-Glutamine + 0.2097 L-Serine + 0.000223 TPP + 0.003008 Cu2+ + 0.1493 L-Methionine + 0.1401 UTP + 0.004512 Ca2+ + 0.05523 L-Tryptophan + 0.18 L-Phenylalanine + 0.134 L-Tyrosine + 3.1e-05 Malonyl-CoA + 9.8e-05 Succinyl-CoA + 0.08899 L-Cysteine + 0.000223 Tetrahydrofolate + 0.004512 Cl- + 0.4378 L-Leucine + 0.02481 dATP + 0.03327 Putrescine + 0.0921 L-Histidine + 0.000223 5-10-Methylenetetrahydrofolate + 0.2148 L-Proline + 0.2342 L-Asparagine + 0.003008 Co2+ + 0.4119 L-Valine + 0.2465 L-Threonine + 0.000223 10-Formyltetrahydrofolate + 0.000223 Chorismate + 0.000223 Riboflavin + 0.02561 dGTP + 0.007519 Mg + 0.006744 Spermidine + 0.2823 L-Isoleucine + 0.000223 5-Methyltetrahydrofolate + 0.02561 dCTP + 0.02481 TTP + 0.000223 Siroheme + 5.5e-05 Bactoprenyl diphosphate + 0.006767 Fe2+ + 0.006767 fe3 + 0.001345 two linked disacharide tripeptide murein units (uncrosslinked, middle of chain) + 0.000605 two disacharide linked murein units, tripeptide crosslinked tetrapeptide (A2pm->D-ala) (middle of chain) + 0.005381 two linked disacharide tetrapeptide murein units (uncrosslinked, middle of chain) + 0.005448 two disacharide linked murein units, tetrapeptide corsslinked tetrapeptide (A2pm->D-ala) (middle of chain) + 0.000673 three disacharide linked murein units (tetrapeptide crosslinked tetrapeptide (A2pm->D-ala) & tetrapeptide corsslinked tetrapeptide (A2pm->D-ala)) (middle of chain) => 59.81 ADP + 58.8062 Phosphate + 0.7498 PPi + 59.81 H+ + Biomass